Generic genome-scale metabolic model of Homo sapiens (QuantitativeBiology/ai-hackathon-humangem): Fructose and mannose metabolism
Organism: Homo sapiens
23 reactions and 27 genes.

1. ATP:D-glyceraldehyde 3-phosphotransferase (MAR00454), EC 2.7.1.28
   ATP + glyceraldehyde => ADP + D-glyceraldehyde 3-phosphate + H+  (cytosol)
   Evidence: PMID 12125098

2. Aldehyde Reductase (MAR02779), EC 1.1.1.21
   D-glucitol + NAD+ <=> glucose + H+ + NADH  (cytosol)
   Evidence: PMID 9537432

3. D-Glucitol:NADP+ 1-oxidoreductase (MAR04316), EC 1.1.1.21
   D-glucitol + NADP+ <=> glucose + H+ + NADPH  (cytosol)
   Genes: AKR1B1

4. D-Glucitol:NAD+ 2-oxidoreductase (MAR04315), EC 1.1.1.14
   D-glucitol + NAD+ <=> fructose + H+ + NADH  (cytosol)
   Genes: SORD

5. ATP:D-fructose 1-phosphotransferase (MAR04310), EC 2.7.1.3
   ATP + fructose => ADP + fructose-1-phosphate + H+  (cytosol)
   Genes: KHK
   Evidence: PMID 2996495, 7833921

6. D-fructose 1-phosphate D-glyceraldehyde-3-phosphate-lyase (MAR04356), EC 4.1.2.13
   DHAP + glyceraldehyde <=> fructose-1-phosphate  (cytosol)
   Genes: ALDOC or ALDOB or ALDOA
   Evidence: PMID 5114731, 5655259, 6054986

7. fructose phosphorylation (MAR04318), EC 2.7.1.-
   ATP + fructose => ADP + fructose-3-phosphate + H+  (cytosol)
   Genes: FN3K or FGGY

8. ATP:D-fructose 6-phosphotransferase (MAR04319), EC 2.7.1.1
   ATP + fructose => ADP + fructose-6-phosphate + H+  (cytosol)
   Genes: HKDC1 or HK1 or HK2 or HK3
   Evidence: PMID 16906315, 7061426, 7150652, 8717435

9. 6-phosphofructo-2-kinase (fructose-6-phosphate) (MAR04297), EC 2.7.1.105
   ATP + fructose-6-phosphate => ADP + fructose-2,6-bisphosphate + H+  (cytosol)
   Genes: PFKFB4 or PFKFB2 or PFKFB1 or PFKFB3
   Evidence: PMID 7506254, 7688733

10. beta-D-fructose-2,6-bisphosphate 2-phosphohydrolase (MAR04706), EC 3.1.3.46, 3.1.3.11
   fructose-2,6-bisphosphate + H2O => fructose-6-phosphate + Pi  (cytosol)
   Genes: TIGAR or PFKFB4 or PFKFB2 or PFKFB1 or PFKFB3
   Evidence: PMID 11245921, 12379646, 15170386, 15581487, 16316985, 2837207

11. D-mannose-6-phosphate aldose-ketose-isomerase (MAR04383), EC 5.3.1.8
   fructose-6-phosphate <=> mannose-6-phosphate  (cytosol)
   Genes: MPI
   Evidence: PMID 10571009, 12231825, 15033941, 2085314, 7702210, 8381960

12. D-mannose 6-phosphate 1,6-phosphomutase (MAR04385), EC 5.4.2.8
   mannose-6-phosphate => mannose-1-phosphate  (cytosol)
   Genes: PMM1 or PMM2
   Evidence: PMID 10593562, 12889654, 15361947

13. FAM20B glycosaminoglycan xylosylkinase (mannose-1-phosphate) (MAR04320), EC 2.7.1.-
   ATP + mannose-1-phosphate => ADP + D-mannose-1,6-bisphosphate + H+  (cytosol)
   Genes: FAM20B
   Evidence: PMID 10085245

14. GDP:D-mannose-1-phosphate guanylyltransferase (MAR04386), EC 2.7.7.22, 2.7.7.13
   GDP + H+ + mannose-1-phosphate => GDP-mannose + Pi  (cytosol)
   Genes: GMPPA and GMPPB
   Evidence: PMID 13876695

15. GDP-alpha-D-mannose 4,6-hydro-lyase (GDP-4-dehydro-alpha-D-rhamnose-forming) (MAR04399), EC 4.2.1.47
   GDP-mannose => GDP-4-dehydro-6-deoxy-D-mannose + H2O  (cytosol)
   Genes: GMDS
   Evidence: PMID 9893952

16. GDP-L-fucose:NADP+ 4-oxidoreductase (3,5-epimerizing) (MAR04400), EC 1.1.1.271
   GDP-4-dehydro-6-deoxy-D-mannose + H+ + NADH => GDP-L-fucose + NAD+  (cytosol)
   Genes: GFUS
   Evidence: PMID 10410995, 2428310, 9603974

17. GDP-L-fucose:NADP+ 4-oxidoreductase (3,5-epimerizing) (MAR08768), EC 1.1.1.271
   GDP-4-dehydro-6-deoxy-D-mannose + H+ + NADPH => GDP-L-fucose + NADP+  (cytosol)
   Genes: GFUS

18. GTP:alpha-D-mannose-1-phosphate guanylyltransferase (MAR04387), EC 2.7.7.13
   GTP + H+ + mannose-1-phosphate => GDP-mannose + PPi  (cytosol)
   Genes: GMPPA and GMPPB
   Evidence: PMID 10025667, 8549746, 9451026

19. FAM20B glycosaminoglycan xylosylkinase (D-glucitol) (MAR04317), EC 2.7.1.-
   ATP + D-glucitol => ADP + H+ + sorbitol-3-phosphate  (cytosol)
   Genes: FAM20B
   Evidence: PMID 2211634

20. ATP:6-deoxy-L-galactose 1-phosphotransferase (MAR04402), EC 2.7.1.52
   6-deoxy-L-galactose + ATP <=> ADP + H+ + L-fucose-1-phosphate  (cytosol)
   Genes: FCSK
   Evidence: PMID 12056818, 12413479

21. GTP:beta-L-fucose-1-phosphate guanylyltransferase (MAR04401), EC 2.7.7.30
   GTP + H+ + L-fucose-1-phosphate => GDP-L-fucose + PPi  (cytosol)
   Genes: FPGT
   Evidence: PMID 5646162, 6251080

22. L-fucose aldose-ketose-isomerase (MAR04403), EC 5.3.1.25
   6-deoxy-L-galactose => L-fuculose  (cytosol)
   Evidence: PMID 457669, 5050937

23. ATP:D-mannose 6-phosphotransferase (MAR04490), EC 2.7.1.1
   ATP + mannose => ADP + H+ + mannose-6-phosphate  (cytosol)
   Genes: HKDC1 or HK1 or HK2 or HK3
   Evidence: PMID 16906315, 7061426, 7150652, 8717435

Genes: PFKFB4, PFKFB2, PFKFB1, PFKFB3, KHK, SORD, AKR1B1, FAM20B, FN3K, FGGY, HKDC1, HK1, HK2, HK3, ALDOC, ALDOB, ALDOA, MPI, PMM1, PMM2, GMPPA, GMPPB, GMDS, GFUS, FPGT, FCSK, TIGAR